Methionine Metabolism in Saccharomyces cerevisiae S288C
Subsystem of Model Exported from COBRA Toolbox (rangel10/tesis-repo), a genome-scale metabolic model of Saccharomyces cerevisiae S288C. It holds 20 reactions and 16 genes.

- L-Cystathionine + H2O → L-Homocysteine + Ammonium + Pyruvate in the peroxisome. Cystathione b lyase  peroxisomal (EC 4.4.1.8), encoded by STR3 [YGL184C].
- Acetyl-CoA + L-Homoserine ⇌ O Acetyl L homoserine + Coenzyme A in the cytoplasm. Homoserine O trans acetylase (EC 2.3.1.31), encoded by MET2 [YNL277W].
- O Acetyl L homoserine + Methanethiol → Acetate + H+ + L-Methionine in the cytoplasm. O acetylhomoserine  thiol  lyase (EC 2.5.1.49), encoded by MET17 [YLR303W].
- ATP + H2O + L-Methionine → S-Adenosyl-L-methionine + Phosphate + Diphosphate in the cytoplasm. Methionine adenosyltransferase (EC 2.5.1.6), encoded by SAM2 [YDR502C] or SAM1 [YLR180W].
- S-Adenosyl-L-methionine + H+ → S-Adenosylmethioninamine + CO2 in the cytoplasm. Adenosylmethionine decarboxylase (EC 4.1.1.50), encoded by SPE2 [YOL052C].
- S-Adenosyl-L-methionine + 2 3 Carboxy 3 aminopropyl L histidine → S-Adenosyl-L-homocysteine + 2 3 Carboxy 3 methylammonio propyl L histidine + H+ in the cytoplasm. Diphthine synthase (EC 2.1.1.98), encoded by DPH5 [YLR172C].
- S-Adenosyl-L-homocysteine + H2O → Adenosine + L-Homocysteine in the cytoplasm. Adenosylhomocysteinase (EC 3.3.1.1), encoded by SAH1 [YER043C].
- 5-Methyltetrahydrofolate + L-Homocysteine → H+ + L-Methionine + 5,6,7,8-Tetrahydrofolate in the cytoplasm. Methionine synthase (EC 2.1.1.13), encoded by MET6 [YER091C].
- L-Homocysteine + 5 Methyltetrahydropteroyltri L glutamate → Tetrahydropteroyltri L glutamate + L-Methionine in the cytoplasm. 5 methyltetrahydropteroyltriglutamate homocysteine S methyltransferase (EC 2.1.1.14), encoded by MET6 [YER091C].
- O Acetyl L homoserine + Hydrogen sulfide → Acetate + H+ + L-Homocysteine in the cytoplasm. O acetylhomoserine  thiol  lyase (EC 2.5.1.49), encoded by MET17 [YLR303W].
- O Acetyl L homoserine + L-Cysteine → Acetate + L-Cystathionine + H+ in the cytoplasm. Metb1 (EC 2.5.1.48), encoded by STR2 [YJR130C].
- L-Cystathionine + H2O → 2-Oxobutanoate + L-Cysteine + Ammonium in the cytoplasm. Cystathionine g lyase (EC 4.4.1.1), encoded by CYS3 [YAL012W].
- H2O + O-Succinyl-L-homoserine ⇌ 2-Oxobutanoate + H+ + Ammonium + Succinate in the cytoplasm. O succinylhomoserine lyase  elimination   reversible (EC 2.5.1.48, 4.2.99.9, 4.3.1), encoded by YML082W.
- L-Cysteine + O-Succinyl-L-homoserine → L-Cystathionine + H+ + Succinate in the cytoplasm. O-succinylhomoserine lyase (L-cysteine) (EC 2.5.1.48), no gene assigned.
- L-Cystathionine + H2O → L-Homocysteine + Ammonium + Pyruvate in the cytoplasm. Cystathionine b-lyase (EC 4.4.1.8), encoded by IRC7 [YFR055W].
- 5-Methylthioadenosine + Phosphate → 5-Methylthio-5-deoxy-D-ribose 1-phosphate + Adenine in the cytoplasm. 5  methylthioadenosine phosphorylase (EC 2.4.2.28), encoded by MEU1 [YLR017W].
- 5-Methylthio-5-deoxy-D-ribose 1-phosphate ⇌ 5-Methylthio-5-deoxy-D-ribulose 1-phosphate in the cytoplasm. 5-methylthioribose-1-phosphate isomerase (EC 5.3.1.23), no gene assigned.
- 5-Methylthio-5-deoxy-D-ribulose 1-phosphate → 2,3-diketo-5-methylthio-1-phosphopentane + H2O in the cytoplasm. 5-Methylthio-5-deoxy-D-ribulose 1-phosphate dehydratase (EC 4.2.1.109), no gene assigned.
- 2,3-diketo-5-methylthio-1-phosphopentane + 3 H2O → 2-keto-4-methylthiobutyrate + Formate + 6 H+ + Phosphate in the cytoplasm. 2 3 diketo 5 methylthio 1 phosphopentane degradation reaction, encoded by ADI1 [YMR009W] and UTR4 [YEL038W].
- 2-keto-4-methylthiobutyrate + L-Glutamate → 2-Oxoglutarate + L-Methionine in the cytoplasm. 2-keto-4-methylthiobutyrate transamination (EC 2.6.1.5, 2.6.1.57), no gene assigned.